One subsystem of Lactobacillus crispatus strain C037 (Tjmoutinho/Lactobacillus), a genome-scale metabolic model of Lactobacillus crispatus: 3 reactions and 3 genes.
The model file names no subsystems; reactions are grouped by the subsystem or pathway that their identifiers have in BiGG, VMH, KEGG or MetaCyc, so a group may be only a fragment of its pathway.

1. galactarate hydro-lyase (5-dehydro-4-deoxy-D-glucarate-forming), EC 4.2.1.42
   D-Mucic acid → H2O + 5-Dehydro-4-deoxy-D-glucarate  (cytosol)
   Genes: 47770__SBML_DOT*SBML_DOT__peg_._1787

2. L-ascorbate 6-phosphate lactonase, EC 3.1.1.-
   H2O + L-Ascorbate 6-phosphate → 3-keto-L-gulonate-6-phosphate  (cytosol)
   Genes: 47770__SBML_DOT*SBML_DOT__peg_._924

3. rxn07493, EC 2.7.7.-, 2.7.7.69
   Phosphate + H+ + GDP-L-galactose ⇌ GDP + L-Galactose 1-phosphate  (cytosol)
   Genes: 47770__SBML_DOT*SBML_DOT__peg_._2123

Genes: 47770__SBML_DOT*SBML_DOT__peg_._1787, 47770__SBML_DOT*SBML_DOT__peg_._924, 47770__SBML_DOT*SBML_DOT__peg_._2123

Subsystem: Ascorbate and aldarate metabolism